GCF_000203855.3_ASM20385v3_genomic (zimmmermann-kogadeeva-group/GEMsembler): lupulone and humulone biosynthesis
Organism: an organism or community that the file does not name
3 reactions.

1. Acetate:CoA ligase (AMP-forming), EC 6.2.1.1
   ATP + CoA + Acetate -> PPi + H+ + AMP + Acetyl-CoA  (cytosol)
   KEGG R00235; MetaNetX MNXR95413

2. ATP:acetate adenylyltransferase, EC 6.2.1.1
   ATP + Acetate -> PPi + Acetyl adenylate  (cytosol)
   KEGG R00316; MetaNetX MNXR105307

3. acetyl adenylate:CoA acetyltransferase, EC 6.2.1.1
   CoA + Acetyl adenylate -> H+ + AMP + Acetyl-CoA  (cytosol)
   KEGG R00236; MetaNetX MNXR105304